Phenylalanine metabolism in Veillonella dispar
Subsystem of 39778.0 (lanl/friendlyNets), a genome-scale metabolic model of Veillonella dispar. It holds 3 reactions and 4 genes.
The model file names no subsystems; reactions are grouped by the subsystem or pathway that their identifiers have in BiGG, VMH, KEGG or MetaCyc, so a group may be only a fragment of its pathway.

- 2-Phenylacetamide + H2O + H+ <-> NH3 + PACT in the cytosol. 2-phenylacetamide amidohydrolase (EC 3.5.1.4), encoded by VEG92965.1.
- Acetaldehyde + NAD + CoA <-> NADH + Acetyl-CoA + H+ in the cytosol. acetaldehyde:NAD+ oxidoreductase (CoA-acetylating) (EC 1.2.1.10), encoded by VEG94336.1.
- 2-Oxoglutarate + L-Phenylalanine <-> L-Glutamate + Phenylpyruvate in the cytosol. L-Phenylalanine:2-oxoglutarate aminotransferase (EC 2.6.1.1, 2.6.1.5, 2.6.1.57), encoded by VEG92729.1 or VEG93358.1 or VEG93358.1.